De Novo Triacylglycerol Biosynthesis TG(14:0/22:5(7Z,10Z,13Z,16Z,19Z)/22:2(13Z,16Z)) (SMP0016887, PW017762)

Organism: Homo sapiens
Category: Metabolite Pathway / Metabolic

Summary
A triglyceride (TG, triacylglycerol, TAG, or triacylglyceride) is an ester derived from glycerol and three fatty acids. Triglycerides are the main constituents of body fat in humans and other animals, as well as vegetable fat. They are also present in the blood to enable the bidirectional transference of adipose fat and blood glucose from the liver, and are a major component of human skin oils. (Wikipedia) De novo biosynthesis of triglycerides is also known as the phosphatidic acid pathway, and it is mainly associated with the liver and adipose tissue. All membrane-localized enzymes are coloured dark green in the image. First, dihydroxyacetone phosphate (or glycerone phosphate) from glycolysis is used by the cytosolic enzyme glycerol-3-phosphate dehydrogenase [NAD(+)] to synthesize sn-glycerol 3-phosphate. Second, the mitochondrial outer membrane enzyme glycerol-3-phosphate acyltransferase esterifies an acyl-group to the sn-1 position of sn-glycerol 3-phosphate to form 1-acyl-sn-glycerol 3-phosphate (lysophosphatidic acid or LPA). The next three steps are localized to the endoplasmic reticulum membrane. The enzyme 1-acyl-sn-glycerol-3-phosphate acyltransferase converts LPA into phosphatidic acid (1,2-diacyl-sn-glycerol 3-phosphate) by esterifying an acyl-group to the sn-2 position of the glycerol backbone. Next, magnesium-dependent phosphatidate phosphatase catalyzes the conversion of phosphatidic acid into diacylglycerol. Last, the enzyme diacylglycerol O-acyltransferase synthesizes triacylglycerol from diacylglycerol and a fatty acyl-CoA.

Reactions
1. NADH + Dihydroxyacetone phosphate + Hydrogen Ion => NAD + Glycerol 3-phosphate; enzyme: Glycerol-3-phosphate dehydrogenase [NAD(+)], cytoplasmic (GPD1)
2. Tetradecanoyl-CoA + Glycerol 3-phosphate => Coenzyme A + LPA(14:0/0:0); enzyme: Glycerol-3-phosphate acyltransferase 1, mitochondrial (GPAM)
3. Clupanodonoyl-CoA + LPA(14:0/0:0) => Coenzyme A + PA(14:0/22:5(7Z,10Z,13Z,16Z,19Z)); enzyme: 1-acyl-sn-glycerol-3-phosphate acyltransferase alpha (AGPAT1)
4. Water + PA(14:0/22:5(7Z,10Z,13Z,16Z,19Z)) => DG(14:0/22:5(7Z,10Z,13Z,16Z,19Z)/0:0) + Phosphate; enzyme: Phosphatidate phosphatase LPIN1 (LPIN1)
5. DG(14:0/22:5(7Z,10Z,13Z,16Z,19Z)/0:0) + Docosadienoyl-CoA => Coenzyme A + TG(14:0/22:5(7Z,10Z,13Z,16Z,19Z)/22:2(13Z,16Z)); enzyme: Diacylglycerol O-acyltransferase 1 (DGAT1)

Linked pathways
Glycolysis via Dihydroxyacetone phosphate

Proteins
Glycerol-3-phosphate acyltransferase 1, mitochondrial (GPAM, Q9HCL2); Glycerol-3-phosphate dehydrogenase [NAD(+)], cytoplasmic (GPD1, P21695); 1-acyl-sn-glycerol-3-phosphate acyltransferase alpha (AGPAT1, Q99943); Diacylglycerol O-acyltransferase 1 (DGAT1, O75907); Phosphatidate phosphatase LPIN1 (LPIN1, Q14693)

Metabolites
Clupanodonoyl-CoA; Coenzyme A; DG(14:0/22:5(7Z,10Z,13Z,16Z,19Z)/0:0); Dihydroxyacetone phosphate; Docosadienoyl-CoA; Glycerol 3-phosphate; Hydrogen Ion; LPA(14:0/0:0); NAD; NADH; PA(14:0/22:5(7Z,10Z,13Z,16Z,19Z)); Phosphate; TG(14:0/22:5(7Z,10Z,13Z,16Z,19Z)/22:2(13Z,16Z)); Tetradecanoyl-CoA; Water

References
PMID 18238778, PMID 21873652, PMID 16214399, PMID 8944226, PMID 24549054, PMID 7772607, PMID 14702039, PMID 17974005